One subsystem of blankName (saracardoso/Metabolic_Models), a genome-scale metabolic model of Homo sapiens: 40 reactions and 81 genes.

- ethanol + NAD+ → acetaldehyde + H+ + NADH in the cytosol. MAR03905 (EC 1.1.1.1, 1.1.1.71), encoded by ADHFE1 or ADH6 or PTGR3 or ADH1A or ADH7 or ADH1B or ADH5 or ADH4 or ADH1C. PMID 10868354, 12491384, 12818203, 14674758, 15289102, 15299346, 15327949, 15682493, 15713978. Closed in the default model.
- acetaldehyde + H2O + NADP+ → acetate + 2 H+ + NADPH in the cytosol. MAR04283 (EC 1.2.1.5), encoded by ALDH3B1 or ALDH3A1 or ALDH3B2 or ALDH1A3. PMID 16411662, 2060039, 7779080, 8155713, 8605195, 9228057. Closed in the default model.
- acetate + ATP + CoA → acetyl-CoA + AMP + PPi in the cytosol. MAR04097 (EC 6.2.1.1), encoded by ACSS2. PMID 10843999, 11150295, 2884217, 4737256, 5995.
- acetate + ATP + H+ → acetyl adenylate + PPi in the cytosol. MAR04133 (EC 6.2.1.1), encoded by ACSS2. PMID 10843999, 14086739, 238571, 2901103.
- acetyl adenylate + CoA → acetyl-CoA + AMP + H+ in the cytosol. MAR04108 (EC 6.2.1.1), encoded by ACSS2. PMID 10843999, 14086739, 238571, 2901103.
- ethanol + NADP+ → acetaldehyde + H+ + NADPH in the cytosol. MAR03907 (EC 1.1.1.2), encoded by AKR1A1.
- CoA + NAD+ + pyruvate → acetyl-CoA + CO2 + NADH in the mitochondria. MAR04137 (EC 1.2.4.1, 2.3.1.12, 1.8.1.4, 1.2.1.51), encoded by DLD and PDHX and (PDHA1 or PDHA2) and DLAT and PDHB. PMID 11079566, 2643922, 8548923, 2249846. Closed in the default model.
- H+ + NADH + pyruvate ⇌ L-lactate + NAD+ in the peroxisome. MAR04281 (EC 1.1.1.27), encoded by LDHB or LDHA or UEVLD or LDHC or LDHAL6A or LDHAL6B. PMID 12042361, 17045662, 7449128, 9927705.
- acetaldehyde + H2O + NAD+ → acetate + 2 H+ + NADH in the mitochondria. MAR08357 (EC 1.2.1.3), encoded by ALDH3A2 or ALDH2 or ALDH1B1 or ALDH9A1 or ALDH7A1.
- acetate + ATP + CoA → acetyl-CoA + AMP + PPi in the mitochondria. MAR04099 (EC 6.2.1.1), encoded by ACSS3 or ACSS1. PMID 10843999, 11150295, 2884217, 4737256, 5995. Closed in the default model.
- H2O + methylglyoxal + NADP+ → 2 H+ + NADPH + pyruvate in the cytosol. MAR04360 (EC 1.2.1.49), encoded by PTGR3. PMID 20958, 4383524, 4391087, 6014, 7107625, 7107626, 7144586, 7763257, 7993370.
- H+ + NADH + pyruvate ⇌ L-lactate + NAD+ in the cytosol. MAR04388 (EC 1.1.1.27), encoded by LDHB or LDHA or UEVLD or LDHC or LDHAL6A or LDHAL6B. PMID 12042361, 17045662, 7449128, 9927705.
- 2-phospho-D-glycerate ⇌ H2O + PEP in the cytosol. MAR04363 (EC 4.2.1.11), encoded by ENO1 or ENO3 or ENO2. PMID 3536714, 7357031.
- ADP + H+ + PEP → ATP + pyruvate in the cytosol. MAR04358 (EC 2.7.1.40), encoded by PKM or TMEM54 or PKLR or HCN3. PMID 1009117, 7154942. Closed in the default model.
- 2-phospho-D-glycerate ⇌ 3-phospho-D-glycerate in the cytosol. MAR04365 (EC 5.4.2.11), encoded by PGAM2 or PGAM1 or BPGM or PGAM4. PMID 2840859, 6322090, 9688259.
- 1,3-bisphospho-D-glycerate + ADP ⇌ 3-phospho-D-glycerate + ATP in the cytosol. MAR04368 (EC 2.7.2.3), encoded by CRISP3 or PGK1 or MIA3 or PGK2. PMID 367367, 4203909.
- 1,3-bisphospho-D-glycerate + H2O → 3-phospho-D-glycerate + H+ + Pi in the cytosol. MAR04370 (EC 3.6.1.7), encoded by ACYP1 or ACYP2.
- 1,3-bisphospho-D-glycerate → 2,3-bisphospho-D-glycerate + H+ in the cytosol. MAR04371 (EC 5.4.2.1, 5.4.2.4), encoded by PGAM2 or PGAM1 or BPGM or PGAM4.
- 2,3-bisphospho-D-glycerate + H2O → 3-phospho-D-glycerate + Pi in the cytosol. MAR04372 (EC 3.1.3.13), encoded by BPGM.
- 1,3-bisphospho-D-glycerate + H+ + NADH ⇌ GAP + NAD+ + Pi in the cytosol. MAR04373 (EC 1.2.1.12), encoded by GAPDHS or GAPDH. PMID 12027953, 14993695, 3370218, 7144574.
- DHAP + GAP ⇌ fructose-1,6-bisphosphate in the cytosol. MAR04375 (EC 4.1.2.13), encoded by ALDOC or ALDOB or ALDOA or LOC112694756. PMID 10641038, 10797566, 12417303, 12676688, 1392515, 2752067.
- fructose-1,6-bisphosphate + H2O → fructose-6-phosphate + Pi in the cytosol. MAR04377 (EC 3.1.3.11), encoded by FBP2 or FBP1. PMID 15295071, 214743, 3032541. Closed in the default model.
- ATP + fructose-6-phosphate → ADP + fructose-1,6-bisphosphate + H+ in the cytosol. MAR04379 (EC 2.7.1.11), encoded by PFKP or PFKL or PFKM. PMID 12049998, 5667967. Closed in the default model.
- fructose-6-phosphate + UTP → fructose-1,6-bisphosphate + H+ + UDP in the cytosol. MAR04301 (EC 2.7.1.11), encoded by PFKP or PFKL or PFKM or CFAP410. PMID 11945275, 4276999. Closed in the default model.
- fructose-6-phosphate ⇌ glucose-6-phosphate in the cytosol. MAR04381 (EC 5.3.1.9), encoded by GPI. PMID 2272676, 2843500.
- glucose-1-phosphate ⇌ glucose-6-phosphate in the cytosol. MAR04396 (EC 5.4.2.2, 5.4.2.5, 5.4.2.6, 5.2.2.2), encoded by PGM1 or PGM5 or PGM2. PMID 600270.
- beta-D-glucose-6-phosphate ⇌ glucose-6-phosphate in the cytosol. MAR07748 (EC 5.3.1.9), encoded by GPI.
- beta-D-glucose-6-phosphate ⇌ fructose-6-phosphate in the cytosol. MAR07749 (EC 5.3.1.9), encoded by GPI.
- DHAP ⇌ GAP in the cytosol. MAR04391 (EC 5.3.1.1), encoded by TPI1. PMID 1168838, 15262334, 15522269, 1959537, 2339591.
- glucose-6-phosphate + H2O → glucose + Pi in the endoplasmic reticulum. MAR04521 (EC 3.1.3.9), encoded by G6PC1 or G6PC3 or G6PC2. PMID 12101013, 12485600, 1662952, 6291517, 6321405, 6935637.
- H+ + lipoamide + pyruvate → CO2 + S-acetyldihydrolipoamide in the mitochondria. MAR06410 (EC 1.2.4.1), encoded by (PDHA1 and PDHB) or (PDHA2 and PDHB). PMID 18032470, 2323578, 2748588.
- CoA + S-acetyldihydrolipoamide → acetyl-CoA + dihydrolipoamide in the mitochondria. MAR06412 (EC 2.3.1.12), encoded by (DLD and PDHA1 and DLAT and PDHB) or (DLD and DLAT and PDHA2 and PDHB). PMID 12108679, 14741190.
- beta-D-glucose ⇌ glucose in the cytosol. MAR07745 (EC 5.1.3.3), encoded by GALM.
- ATP + glucose → ADP + glucose-6-phosphate + H+ in the cytosol. MAR04394 (EC 2.7.1.1, 2.7.1.2, 2.7.1.147), encoded by GCK or HKDC1 or HK1 or ADPGK or HK2 or HK3. PMID 16906315, 7061426, 7150652, 8717435. Closed in the default model.
- ATP + beta-D-glucose → ADP + beta-D-glucose-6-phosphate + H+ in the cytosol. MAR07746 (EC 2.7.1.1, 2.7.1.2), encoded by GCK or HKDC1 or HK1 or HK2 or HK3. Closed in the default model.
- ADP + beta-D-glucose → AMP + beta-D-glucose-6-phosphate + H+ in the cytosol. MAR07747 (EC 2.7.1.147), encoded by ADPGK.
- ethanol + H2O2 → acetaldehyde + 2 H2O in the peroxisome. MAR08360 (EC 1.11.1.6), encoded by CAT.
- ethanol + H+ + NADPH + O2 → acetaldehyde + 2 H2O + NADP+ in the cytosol. MAR08757, encoded by CYP2E1. Closed in the default model.
- FAD [mitochondria] + sn-glycerol-3-phosphate [cytosol] → DHAP [cytosol] + FADH2 [mitochondria]. Glycerol-3-Phosphate Dehydrogenase (FAD), Mitochondrial (EC 1.1.99.5), encoded by GPD2. PMID 11385633, 8549872.
- DHAP + erythrose-4-phosphate → sedoheptulose-1,7-bisphosphate in the cytosol. MAR04355 (EC 4.1.2.13), encoded by ALDOC or ALDOB or ALDOA or LOC112694756. PMID 10214945, 2198022, 4052378, 4084320, 6952783.

Genes: ADHFE1, ADH6, PTGR3, ADH1A, ADH7, ADH1B, ADH5, ADH4, ADH1C, AKR1A1, ACSS2, ACSS3, ACSS1, DLD, PDHX, PDHA1, PDHA2, DLAT, PDHB, LDHB, LDHA, UEVLD, LDHC, LDHAL6A, LDHAL6B, ALDH3B1, ALDH3A1, ALDH3B2, ALDH1A3, ALDH3A2, ALDH2, ALDH1B1, ALDH9A1, ALDH7A1, PFKP, PFKL, PFKM, CFAP410, ALDOC, ALDOB, ALDOA, LOC112694756, PKM, TMEM54, PKLR, HCN3, ENO1, ENO3, ENO2, PGAM2, PGAM1, BPGM, PGAM4, CRISP3, PGK1, MIA3, PGK2, ACYP1, ACYP2, GAPDHS, GAPDH, FBP2, FBP1, GPI, TPI1, GCK, HKDC1, HK1, ADPGK, HK2, HK3, PGM1, PGM5, PGM2, G6PC1, G6PC3, G6PC2, GALM, CAT, CYP2E1, GPD2

Subsystem: Glycolysis / Gluconeogenesis